Cardiolipin Biosynthesis CL(14:0/15:0/16:0/18:3(9Z,12Z,15Z)) (SMP0096438, PW097461)

Organism: Drosophila melanogaster
Category: Metabolite Pathway / Metabolic

Summary:
Cardiolipin (CL) is an important component of the inner mitochondrial membrane where it constitutes about 20% of the total lipid composition. It is essential for the optimal function of numerous enzymes that are involved in mitochondrial energy metabolism (Wikipedia). Cardiolipin biosynthesis occurs mainly in the mitochondria, but there also exists an alternative synthesis route for CDP-diacylglycerol that takes place in the endoplasmic reticulum. This second route may supplement this pathway. All membrane-localized enzymes are coloured dark green in the image. First, dihydroxyacetone phosphate (or glycerone phosphate) from glycolysis is used by the cytosolic enzyme glycerol-3-phosphate dehydrogenase [NAD(+)] to synthesize sn-glycerol 3-phosphate. Second, the mitochondrial outer membrane enzyme glycerol-3-phosphate acyltransferase esterifies an acyl-group to the sn-1 position of sn-glycerol 3-phosphate to form 1-acyl-sn-glycerol 3-phosphate (lysophosphatidic acid or LPA). Third, the enzyme 1-acyl-sn-glycerol-3-phosphate acyltransferase converts LPA into phosphatidic acid (PA or 1,2-diacyl-sn-glycerol 3-phosphate) by esterifying an acyl-group to the sn-2 position of the glycerol backbone. PA is then transferred to the inner mitochondrial membrane to continue cardiolipin synthesis. Fourth, magnesium-dependent phosphatidate cytidylyltransferase catalyzes the conversion of PA into CDP-diacylglycerol. Fifth, CDP-diacylglycerol--glycerol-3-phosphate 3-phosphatidyltransferase synthesizes phosphatidylglycerophosphate (PGP). Sixth, phosphatidylglycerophosphatase and protein-tyrosine phosphatase dephosphorylates PGP to form phosphatidylglycerol (PG). Last, cardiolipin synthase catalyzes the synthesis of cardiolipin by transferring a phosphatidyl group from a second CDP-diacylglycerol to PG. It requires a divalent metal cation cofactor.

Proteins:
Phosphatidate cytidylyltransferase (CdsA-RA, B6IDT4); BcDNA.GH07066 (mino, Q9Y137); 1-acyl-sn-glycerol-3-phosphate acyltransferase (Agpat1, Q9VYJ4); Glycerol-3-phosphate dehydrogenase [NAD(+)], cytoplasmic (Gpdh, Q9VML0); CDP-diacylglycerol--glycerol-3-phosphate 3-phosphatidyltransferase (PL D, Q9VE36); Phosphatidylglycerophosphatase and protein-tyrosine phosphatase 1 (PTPMT1, Q9VCI6); Probable cardiolipin synthase (CMP-forming) (CLS, Q9VBN4)

Metabolites:
CDP-DG(14:0/15:0); CDP-DG(16:0/18:3(9Z,12Z,15Z)); CL(14:0/15:0/16:0/18:3(9Z,12Z,15Z)); Coenzyme A; Cytidine monophosphate; Cytidine triphosphate; Dihydroxyacetone phosphate; Glycerol 3-phosphate; Hydrogen Ion; LPA(14:0/0:0); NAD; NADH; PA(14:0/15:0); PG(14:0/15:0); PGP(14:0/15:0); Pentadecanoyl-CoA; Phosphate; Pyrophosphate; Tetradecanoyl-CoA; Water

Reactions:
1. NADH + Dihydroxyacetone phosphate + Hydrogen Ion => NAD + Glycerol 3-phosphate; catalyst: Glycerol-3-phosphate dehydrogenase [NAD(+)], cytoplasmic (Gpdh)
2. Tetradecanoyl-CoA + Glycerol 3-phosphate => Coenzyme A + LPA(14:0/0:0); catalyst: BcDNA.GH07066 (mino)
3. Pentadecanoyl-CoA + LPA(14:0/0:0) => Coenzyme A + PA(14:0/15:0); catalyst: 1-acyl-sn-glycerol-3-phosphate acyltransferase (Agpat1)
4. Transport: PA(14:0/15:0) [Mitochondrial Outer Membrane] => PA(14:0/15:0) [Mitochondrial Inner Membrane]
5. Cytidine triphosphate + PA(14:0/15:0) => CDP-DG(14:0/15:0) + Pyrophosphate; catalyst: Phosphatidate cytidylyltransferase (CdsA-RA); EC 2.7.7.41
6. CDP-DG(14:0/15:0) + Glycerol 3-phosphate => Cytidine monophosphate + PGP(14:0/15:0); catalyst: CDP-diacylglycerol--glycerol-3-phosphate 3-phosphatidyltransferase (PL D); EC 2.7.8.5
7. Water + PGP(14:0/15:0) => PG(14:0/15:0) + Phosphate; catalyst: Phosphatidylglycerophosphatase and protein-tyrosine phosphatase 1 (PTPMT1)
8. PG(14:0/15:0) + CDP-DG(16:0/18:3(9Z,12Z,15Z)) => CL(14:0/15:0/16:0/18:3(9Z,12Z,15Z)) + Cytidine monophosphate; catalyst: Probable cardiolipin synthase (CMP-forming) (CLS)

Linked pathways:
Glycolysis via Dihydroxyacetone phosphate

References:
PMID 21676256, PMID 22409430, PMID 21985965, PMID 10731132, PMID 12537568, PMID 12537572